Path2Models BMID000000140277: Amino sugar and nucleotide sugar metabolism
Organism: Streptomyces violaceusniger Tu 4113
39 reactions and 64 genes.
The model assigns no subsystems; reactions are grouped by the KEGG pathway of their KEGG reaction, so a group may be only a fragment of its pathway. Arrows are two-way because the pipeline did not curate directions.

reaction | equation | compartment | EC | gene rule | PMID
MNXR55998_i: UDP-glucose 4-epimerase | UDP-D-glucose(2-) <=> UDP-alpha-D-galactose | intracellular | 5.1.3.2 | Strvi_0697 or Strvi_1149 or Strvi_2325 or Strvi_2844 or MetaCyc_GHK6_922_MONOMER or MetaCyc_GHK6_2631_MONOMER | -
MNXR56013_i: UDP-glucose:alpha-D-galactose-1-phosphate uridylyltransferase | alpha-D-galactose 1-phosphate(2-) + UDP-D-glucose(2-) <=> alpha-D-glucose 1-phosphate(2-) + UDP-alpha-D-galactose | intracellular | 2.7.7.12 | Strvi_1148 or MetaCyc_GHK6_921_MONOMER | -
MNXR37123_i: UTP:alpha-D-glucose-1-phosphate uridylyltransferase | H(+) + diphosphate(3-) + UDP-D-glucose(2-) <=> H(+) + UTP (3-) + alpha-D-glucose 1-phosphate(2-) | intracellular | 2.7.7.9 | Strvi_1101 or MetaCyc_GHK6_873_MONOMER | -
MNXR33817_i: CTP:alpha-D-glucose-1-phosphate cytidylyltransferase | H(+) + diphosphate(3-) + CDP-D-glucose(2-) <=> H(+) + CTP(3-) + alpha-D-glucose 1-phosphate(2-) | intracellular | 2.7.7.33 | Strvi_5610 or MetaCyc_GHK6_5403_MONOMER | -
MNXR34277_i: alpha-D-Glucose 1-phosphate 1,6-phosphomutase | alpha-D-glucose 6-phosphate(2-) <=> alpha-D-glucose 1-phosphate(2-) | intracellular | 5.4.2.10, 5.4.2.2, 5.4.2.5, 5.4.2.6, 5.4.2.8 | MetaCyc_GHK6_8234_MONOMER or MetaCyc_GHK6_8360_MONOMER | -
MNXR5200_i: UTP:N-acetyl-alpha-D-glucosamine-1-phosphate uridylyltransferase | H(+) + diphosphate(3-) + UDP-N-acetyl-alpha-D-glucosamine(2-) <=> H(+) + UTP (3-) + N-acetyl-alpha-D-glucosamine 1-phosphate(2-) | intracellular | 2.7.7.23 | Strvi_1169 or MetaCyc_GHK6_942_MONOMER | -
MNXR2417_i: Acetyl-CoA:D-glucosamine-1-phosphate N-acetyltransferase | H(+) + CoA + N-acetyl-alpha-D-glucosamine 1-phosphate(2-) <=> acetyl-CoA(4-) + alpha-D-glucosamine 1-phosphate(1-) | intracellular | 2.3.1.157 | Strvi_1169 or MetaCyc_GHK6_942_MONOMER | -
MNXR375_i: acetyl-CoA:D-glucosamine-6-phosphate N-acetyltransferase | H(+) + CoA + N-acetyl-D-glucosamine 6-phosphate <=> acetyl-CoA(4-) + 2-ammonio-2-deoxy-D-glucopyranose 6-phosphate(1-) | intracellular | 2.3.1.4 | Strvi_8764 | -
MNXR37162_i: L-glutamine:D-fructose-6-phosphate isomerase (deaminating) | L-glutamine zwitterion + beta-D-fructofuranose 6-phosphate(2-) <=> 2-ammonio-2-deoxy-D-glucopyranose 6-phosphate(1-) + L-glutamate | intracellular | 2.6.1.16 | Strvi_0918 or Strvi_1562 or Strvi_8104 or MetaCyc_GHK6_689_MONOMER or MetaCyc_GHK6_7915_MONOMER | -
MNXR542_i: N-Acetyl-D-glucosamine-6-phosphate amidohydrolase | H2O + N-acetyl-D-glucosamine 6-phosphate <=> acetate + 2-ammonio-2-deoxy-D-glucopyranose 6-phosphate(1-) | intracellular | 3.5.1.25 | Strvi_8764 or MetaCyc_GHK6_8585_MONOMER | -
MNXR4183_i: D-Glucosamine 1-phosphate 1,6-phosphomutase | alpha-D-glucosamine 1-phosphate(1-) <=> 2-ammonio-2-deoxy-D-glucopyranose 6-phosphate(1-) | intracellular | 5.4.2.10, 5.4.2.2 | Strvi_0915 or MetaCyc_GHK6_686_MONOMER | -
MNXR37125_i: D-glucosamine-6-phosphate aminohydrolase (ketol isomerizing) | H2O + 2-ammonio-2-deoxy-D-glucopyranose 6-phosphate(1-) <=> NH4(+) + beta-D-fructofuranose 6-phosphate(2-) | intracellular | 3.5.99.6 | Strvi_0918 or Strvi_1562 or Strvi_8104 | -
MNXR35757_i: alpha-D-Glucose 6-phosphate ketol-isomerase | beta-D-fructofuranose 6-phosphate(2-) <=> alpha-D-glucose 6-phosphate(2-) | intracellular | 5.3.1.9 | Strvi_7028 or MetaCyc_GHK6_6829_MONOMER | -
MNXR15133_i: Protein-N(pai)-phosphohistidine:sugar N(pai)-phosphotransferase | 2 H(+) + alpha-D-glucose 6-phosphate(2-) + Protein histidine <=> D-glucopyranose + Protein N(pi)-phospho-L-histidine | intracellular | 2.7.1.69 | Strvi_5694 | -
MNXR18215_i: Protein-N(pai)-phosphohistidine:sugar N(pai)-phosphotransferase | 2 H(+) + N-acetyl-beta-muramate 6-phosphate + Protein histidine <=> N-acetylmuramate + Protein N(pi)-phospho-L-histidine | intracellular | 2.7.1.69 | Strvi_5694 | -
MNXR15961_i: Protein-N(pai)-phosphohistidine:sugar N(pai)-phosphotransferase | 2 H(+) + N-acetyl-D-glucosamine 6-phosphate + Protein histidine <=> N-acetyl-D-glucosamine + Protein N(pi)-phospho-L-histidine | intracellular | 2.7.1.69 | Strvi_8259 | -
MNXR5635_i: chitobiose N-acetylglucosaminohydrolase | N,N'-diacetylchitobiose + H2O <=> 2 N-acetyl-D-glucosamine | intracellular | 3.2.1.52 | Strvi_1561 or Strvi_8071 or Strvi_8101 or Strvi_8302 or Strvi_8613 | -
MNXR35573_i: D-Mannitol:NAD+ 2-oxidoreductase | H2O + chitin <=> N-acetyl-D-glucosamine + chitin | intracellular | 3.2.1.14 | Strvi_3152 or Strvi_8139 | -
MNXR35709_i: [1,4-(N-Acetyl-beta-D-glucosaminyl)]n glycanohydrolase | H2O + chitin <=> N-acetyl-D-glucosaminide + chitin | intracellular | 3.2.1.14 | Strvi_3152 or Strvi_8139 | -
MNXR14890_i: ATP:alpha-D-glucose 6-phosphotransferase | H(+) + alpha-D-glucose 6-phosphate(2-) + ADP <=> ATP + alpha-D-glucose | intracellular | 2.7.1.1, 2.7.1.2 | Strvi_2445 or Strvi_5825 or Strvi_6263 or Strvi_7210 or Strvi_8763 or Strvi_1368 | -
MNXR14977_i: Polyphosphate:D-glucose 6-phosphotransferase | an oligophosphate + alpha-D-glucose <=> an oligophosphate + alpha-D-glucose 6-phosphate(2-) | intracellular | 2.7.1.63 | Strvi_1368 or Strvi_2445 or Strvi_5825 or Strvi_6263 or Strvi_7210 or Strvi_8763 | -
MNXR35952_i: ATP:D-fructose 6-phosphotransferase | H(+) + ADP + beta-D-fructofuranose 6-phosphate(2-) <=> beta-D-fructofuranose + ATP | intracellular | 2.7.1.1, 2.7.1.4 | Strvi_7042 | -
MNXR35641_i: D-mannose-6-phosphate aldose-ketose-isomerase | beta-D-fructofuranose 6-phosphate(2-) <=> D-mannopyranose 6-phosphate(2-) | intracellular | 5.3.1.8 | Strvi_8411 or MetaCyc_GHK6_8231_MONOMER | -
MNXR4351_i: D-mannose 6-phosphate 1,6-phosphomutase | alpha-D-mannose 1-phosphate(2-) <=> D-mannopyranose 6-phosphate(2-) | intracellular | 5.4.2.8 | Strvi_5692 or Strvi_8414 or Strvi_8539 or MetaCyc_GHK6_8234_MONOMER | -
MNXR55540_i: UTP:alpha-D-galactose-1-phosphate uridylyltransferase | H(+) + diphosphate(3-) + UDP-alpha-D-galactose <=> H(+) + UTP (3-) + alpha-D-galactose 1-phosphate(2-) | intracellular | 2.7.7.10 | Strvi_1148 or MetaCyc_GHK6_921_MONOMER | -
MNXR32659_i: ATP:D-galactose 1-phosphotransferase | H(+) + alpha-D-galactose 1-phosphate(2-) + ADP <=> ATP + D-galactopyranose | intracellular | 2.7.1.6 | Strvi_1150 | -
MNXR55980_i: Phosphoenolpyruvate:UDP-N-acetyl-D-glucosamine 1-carboxyvinyl-transferase | UDP-N-acetyl-alpha-D-glucosamine(2-) + phosphoenolpyruvate <=> UDP-N-acetyl-3-O-(1-carboxylatovinyl)-alpha-D-glucosamine + phosphate | intracellular | 2.5.1.7 | Strvi_2269 or Strvi_8309 or MetaCyc_GHK6_8126_MONOMER | -
MNXR56251_i: UDP-N-acetylmuramate:NADP+ oxidoreductase | H(+) + NADH(2-) + UDP-N-acetyl-3-O-(1-carboxylatovinyl)-alpha-D-glucosamine <=> UDP-N-acetyl-alpha-D-muramate + NAD(+) | intracellular | 1.1.1.158 | Strvi_0851 | -
MNXR24865_i: UDP-glucose:NAD+ 6-oxidoreductase | H2O + UDP-D-glucose(2-) + 2 NAD(+) <=> 3 H(+) + 2 NADH(2-) + UDP-alpha-D-glucuronate(3-) | intracellular | 1.1.1.22 | Strvi_5504 or Strvi_8436 | -
MNXR6837_i: GDP-D-mannose:NAD+ 6-oxidoreductase | H2O + 2 NAD(+) + GDP-alpha-D-mannose <=> 3 H(+) + 2 NADH(2-) + GDP-D-mannuronate | intracellular | 1.1.1.132 | Strvi_5599 | -
MNXR55988_i: UDP-N-acetylmuramate:NADP+ oxidoreductase | H(+) + UDP-N-acetyl-3-O-(1-carboxylatovinyl)-alpha-D-glucosamine + NADPH <=> NADP(+) + UDP-N-acetyl-alpha-D-muramate | intracellular | 1.1.1.158 | Strvi_0851 or MetaCyc_GHK6_621_MONOMER | -
MNXR59284_i: phosphoenolpyruvate:N-acetyl-D-mannosamine C-(1-carboxyvinyl)transferase (phosphate-hydrolysing, 2-carboxy-2-oxoethyl-forming) | H2O + N-acetyl-alpha-D-mannosamine + phosphoenolpyruvate <=> N-acetylneuraminate + phosphate | intracellular | 2.5.1.56, 4.1.3.19 | Strvi_8579 | -
MNXR393_i: N-acetylmuramate 6-phosphate hydro-lyase (N-acetyl-D-glucosamine 6-phosphate forming) | (R)-lactate + N-acetyl-D-glucosamine 6-phosphate <=> N-acetyl-beta-muramate 6-phosphate + H2O | intracellular | 4.2.1.126 | Strvi_8753 or MetaCyc_GHK6_8574_MONOMER | -
MNXR54955_i: phosphoenolpyruvate:N-acetyl-D-mannosamine-6-phosphate C-(1-carboxyvinyl)transferase (phosphate-hydrolysing, 2-carboxy-2-oxoethyl-forming) | N-acetyl-D-mannosamine-6-phosphate + H2O + phosphoenolpyruvate <=> N-acetylneuraminate-9-phosphate + phosphate | intracellular | 2.5.1.56, 2.5.1.57 | Strvi_8579 | -
MNXR3412_i: GTP:alpha-D-mannose-1-phosphate guanylyltransferase | H(+) + GTP + alpha-D-mannose 1-phosphate(2-) <=> diphosphate(3-) + GDP-alpha-D-mannose | intracellular | 2.7.7.13 | Strvi_5692 or Strvi_8425 | -
MNXR55693_i: GDP:D-mannose-1-phosphate guanylyltransferase | H(+) + GDP-alpha-D-mannose + phosphate <=> H(+) + GDP(2-) + alpha-D-mannose 1-phosphate(2-) | intracellular | 2.7.7.22 | Strvi_5692 or Strvi_8425 | -
MNXR59301_i: D-Mannitol:NAD+ 2-oxidoreductase | H2O + D-glucosaminide <=> D-glucosaminide + 2-ammonio-2-deoxy-D-glucopyranose | intracellular | 3.2.1.165 | Strvi_3876 | -
MNXR59409_i: Chitosan N-acetylglucosaminohydrolase | H2O + chitosan <=> D-glucosaminide + chitosan | intracellular | 3.2.1.132 | Strvi_2888 | -
MNXR14886_i: alpha-L-arabinan arabinofuranohydrolase | H2O + Arabinan <=> L-arabinopyranose + Arabinan | intracellular | 3.2.1.55 | Strvi_7575 | -